Organism: Homo sapiens
Category: Metabolite Pathway / Metabolic

Description:
A triglyceride (TG, triacylglycerol, TAG, or triacylglyceride) is an ester derived from glycerol and three fatty acids. Triglycerides are the main constituents of body fat in humans and other animals, as well as vegetable fat. They are also present in the blood to enable the bidirectional transference of adipose fat and blood glucose from the liver, and are a major component of human skin oils. (Wikipedia) De novo biosynthesis of triglycerides is also known as the phosphatidic acid pathway, and it is mainly associated with the liver and adipose tissue. All membrane-localized enzymes are coloured dark green in the image. First, dihydroxyacetone phosphate (or glycerone phosphate) from glycolysis is used by the cytosolic enzyme glycerol-3-phosphate dehydrogenase [NAD(+)] to synthesize sn-glycerol 3-phosphate. Second, the mitochondrial outer membrane enzyme glycerol-3-phosphate acyltransferase esterifies an acyl-group to the sn-1 position of sn-glycerol 3-phosphate to form 1-acyl-sn-glycerol 3-phosphate (lysophosphatidic acid or LPA). The next three steps are localized to the endoplasmic reticulum membrane. The enzyme 1-acyl-sn-glycerol-3-phosphate acyltransferase converts LPA into phosphatidic acid (1,2-diacyl-sn-glycerol 3-phosphate) by esterifying an acyl-group to the sn-2 position of the glycerol backbone. Next, magnesium-dependent phosphatidate phosphatase catalyzes the conversion of phosphatidic acid into diacylglycerol. Last, the enzyme diacylglycerol O-acyltransferase synthesizes triacylglycerol from diacylglycerol and a fatty acyl-CoA.

Proteins:
Glycerol-3-phosphate acyltransferase 1, mitochondrial (GPAM, Q9HCL2); Glycerol-3-phosphate dehydrogenase [NAD(+)], cytoplasmic (GPD1, P21695); 1-acyl-sn-glycerol-3-phosphate acyltransferase alpha (AGPAT1, Q99943); Diacylglycerol O-acyltransferase 1 (DGAT1, O75907); Phosphatidate phosphatase LPIN1 (LPIN1, Q14693)

Metabolites:
Coenzyme A; DG(18:0/22:2(13Z,16Z)/0:0); Dihydroxyacetone phosphate; Docosadienoyl-CoA; Glycerol 3-phosphate; Hydrogen Ion; LPA(18:0/0:0); NAD; NADH; PA(18:0/22:2(13Z,16Z)); Palmitoleyl-CoA; Phosphate; Stearoyl-CoA; TG(18:0/22:2(13Z,16Z)/16:1(9Z)); Water

Steps:
1. NADH + Dihydroxyacetone phosphate + Hydrogen Ion => NAD + Glycerol 3-phosphate; catalyst: Glycerol-3-phosphate dehydrogenase [NAD(+)], cytoplasmic (GPD1)
2. Stearoyl-CoA + Glycerol 3-phosphate => Coenzyme A + LPA(18:0/0:0); catalyst: Glycerol-3-phosphate acyltransferase 1, mitochondrial (GPAM)
3. LPA(18:0/0:0) + Docosadienoyl-CoA => Coenzyme A + PA(18:0/22:2(13Z,16Z)); catalyst: 1-acyl-sn-glycerol-3-phosphate acyltransferase alpha (AGPAT1)
4. Water + PA(18:0/22:2(13Z,16Z)) => DG(18:0/22:2(13Z,16Z)/0:0) + Phosphate; catalyst: Phosphatidate phosphatase LPIN1 (LPIN1)
5. DG(18:0/22:2(13Z,16Z)/0:0) + Palmitoleyl-CoA => Coenzyme A + TG(18:0/22:2(13Z,16Z)/16:1(9Z)); catalyst: Diacylglycerol O-acyltransferase 1 (DGAT1)

Linked pathways:
Glycolysis via Dihydroxyacetone phosphate

References:
PMID 18238778, PMID 21873652, PMID 16214399, PMID 8944226, PMID 24549054, PMID 7772607, PMID 14702039, PMID 17974005

Pathway: De Novo Triacylglycerol Biosynthesis TG(18:0/22:2(13Z,16Z)/16:1(9Z)) (SMP0018652, PW019527)